One subsystem of L_acidophilus_NCFM (cumbof/muODE), a genome-scale metabolic model of an organism or community that the file does not name: 20 reactions and 1 gene.

reaction | equation | compartment | EC | gene rule | PMID
Succinyl-CoA:acetyl-CoA C-acyltransferase | CoA + 3-Oxoadipyl-CoA -> Acetyl-CoA + Succinyl-CoA | cytosol | 2.3.1.16, 2.3.1.9 | NC_006814_3_598 | -
Acetyl-CoA:acetyl-CoA C-acetyltransferase | 2 Acetyl-CoA <-> CoA + Acetoacetyl-CoA | cytosol | 2.3.1.16, 2.3.1.9 | NC_006814_3_598 | -
acetyl-CoA:propanoyl-CoA 2-C-acetyltransferase | Acetyl-CoA + Propionyl-CoA <-> CoA + 2-Methylacetoacetyl-CoA | cytosol | 2.3.1.16, 2.3.1.9 | NC_006814_3_598 | -
butanoyl-CoA:acetyl-CoA C-butanoyltransferase | Acetyl-CoA + Butyryl-CoA <-> CoA + 3-Oxohexanoyl-CoA | cytosol | 2.3.1.16, 2.3.1.9 | NC_006814_3_598 | -
Octanoyl-CoA:acetyl-CoA C-acyltransferase | Acetyl-CoA + Octanoyl-CoA <-> CoA + 3-Oxodecanoyl-CoA | cytosol | 2.3.1.16, 2.3.1.9 | NC_006814_3_598 | -
myristoyl-CoA:acetylCoA C-myristoyltransferase | Acetyl-CoA + Myristoyl-CoA <-> CoA + 3-Oxopalmitoyl-CoA | cytosol | 2.3.1.16, 2.3.1.9 | NC_006814_3_598 | -
Decanoyl-CoA:acetyl-CoA C-acyltransferase | Acetyl-CoA + Decanoyl-CoA <-> CoA + 3-Oxododecanoyl-CoA | cytosol | 2.3.1.16, 2.3.1.9 | NC_006814_3_598 | -
Hexanoyl-CoA:acetyl-CoA C-acyltransferase | Acetyl-CoA + Hexanoyl-CoA <-> CoA + 3-Oxooctanoyl-CoA | cytosol | 2.3.1.16, 2.3.1.9 | NC_006814_3_598 | -
rxn03796 | CoA + Benzoyl acetyl-CoA <-> H+ + Acetyl-CoA + Benzoyl-CoA | cytosol | 2.3.1.16, 2.3.1.9 | NC_006814_3_598 | -
Acyl-CoA:acetyl-CoA C-acyltransferase | Acetyl-CoA + Acyl-CoA <-> CoA + 3-Oxoacyl-CoA | cytosol | 2.3.1.16, 2.3.1.9 | NC_006814_3_598 | -
Lauroyl-CoA:acetyl-CoA C-acyltransferase | Acetyl-CoA + Lauroyl-CoA <-> CoA + 3-Oxotetradecanoyl-CoA | cytosol | 2.3.1.16, 2.3.1.9 | NC_006814_3_598 | -
rxn07681 | Acetyl-CoA + OPC6-CoA <-> CoA + 3-Oxo-OPC8-CoA | cytosol | 2.3.1.16, 2.3.1.9 | NC_006814_3_598 | -
rxn07685 | Acetyl-CoA + OPC4-CoA <-> CoA + 3-Oxo-OPC6-CoA | cytosol | 2.3.1.16, 2.3.1.9 | NC_006814_3_598 | -
rxn07689 | Acetyl-CoA + (+)-7-Isojasmonic acid CoA <-> CoA + 3-Oxo-OPC4-CoA | cytosol | 2.3.1.16, 2.3.1.9 | NC_006814_3_598 | -
rxn07727 | Acetyl-CoA + (4Z,7Z,10Z,13Z,16Z,19Z)-Docosahexaenoyl-CoA <-> CoA + (6Z,9Z,12Z,15Z,18Z,21Z)-3-Oxotetracosahexa-6,9,12,15,18,21-enoyl-CoA | cytosol | 2.3.1.16, 2.3.1.9 | NC_006814_3_598 | -
rxn07743 | Acetyl-CoA + (4Z,7Z,10Z,13Z,16Z)-Docosapentaenoyl-CoA <-> CoA + (6Z,9Z,12Z,15Z,18Z)-3-Oxotetracosapenta-6,9,12,15,18-enoyl-CoA | cytosol | 2.3.1.16, 2.3.1.9 | NC_006814_3_598 | -
7-methyl-3-oxo-6-octenoyl-CoA:acetyl-CoA C-acyltransferase | CoA + 7-Methyl-3-oxo-6-octenoyl-CoA <-> Acetyl-CoA + 5-Methylhex-4-enoyl-CoA | cytosol | 2.3.1.16, 2.3.1.9 | NC_006814_3_598 | -
3-methylcrotonyl-CoA:acetyl-CoA C-acyltransferase | CoA + 5-Methyl-3-oxo-4-hexenoyl-CoA <-> H+ + Acetyl-CoA + Dimethylacryloyl-CoA | cytosol | 2.3.1.16, 2.3.1.9 | NC_006814_3_598 | -
acetyl-CoA C-acyltransferase, putative / 3-ketoacyl-CoA thiolase, putative | CoA + 3alpha,7alpha-Dihydroxy-5beta-24-oxocholestanoyl-CoA -> Propionyl-CoA + Chenodeoxyglycocholoyl-CoA | cytosol | 2.3.1.16, 2.3.1.9 | NC_006814_3_598 | -
3-ketoacyl-CoA thiolase | CoA + 3-Oxostearoyl-CoA -> H+ + Acetyl-CoA + Palmitoyl-CoA | cytosol | 2.3.1.16, 2.3.1.9 | NC_006814_3_598 | -

Subsystem: polyhydroxybutanoate biosynthesis